One subsystem of SRR9220558.asm1 (Gibbons-Lab/2021_microbiome_course_data), a genome-scale metabolic model of an organism or community that the file does not name: 32 reactions and 61 genes.
The model file names no subsystems; reactions are grouped by the subsystem or pathway that their identifiers have in BiGG, VMH, KEGG or MetaCyc, so a group may be only a fragment of its pathway.

reaction | equation | compartment | EC | gene rule | PMID
6-phospho-beta-glucosidase | H2O + Salicin 6-phosphate <=> 2-(Hydroxymethyl)phenol + D-Glucose 6-phosphate | cytosol | 3.2.1.86 | k141_145_84 | -
Glucose-6-phosphate phosphatase | D-Glucose 6-phosphate + H2O => D-Glucose + Phosphate | cytosol | 3.1.3.58, 3.1.3.9 | k141_189_182 or k141_223_23 or k141_272_21 | -
GalMr_2 | Alpha D-glucose <=> D-Glucose | cytosol | - | - | -
Hexokinase (D-glucose:ATP) | ATP + D-Glucose => ADP + D-Glucose 6-phosphate + H+ | cytosol | 2.7.1.1, 2.7.1.2 | k141_150_199 or k141_189_101 or k141_89_24 | -
Glucose-6-phosphate isomerase | D-Glucose 6-phosphate <=> D-Fructose 6-phosphate | cytosol | 5.3.1.9 | k141_101_21 or k141_240_316 | -
Fructose 6-phosphate aldolase | D-Fructose 6-phosphate <=> Dihydroxyacetone + Glyceraldehyde 3-phosphate | cytosol | 4.1.2 | k141_212_117 or k141_272_24 | -
Fructose-bisphosphate aldolase | D-Fructose 1,6-bisphosphate <=> Dihydroxyacetone phosphate + Glyceraldehyde 3-phosphate | cytosol | 4.1.2.13 | k141_145_58 or k141_150_124 or k141_269_161 or k141_95_156 or k141_95_157 | -
Triose-phosphate isomerase | Dihydroxyacetone phosphate <=> Glyceraldehyde 3-phosphate | cytosol | 5.3.1.1 | k141_145_57 or k141_212_86 | -
Glyceraldehyde-3-phosphate dehydrogenase | Glyceraldehyde 3-phosphate + Nicotinamide adenine dinucleotide + Phosphate <=> 3-Phospho-D-glyceroyl phosphate + H+ + Nicotinamide adenine dinucleotide - reduced | cytosol | 1.2.1.12, 1.2.1.59 | k141_145_56 or k141_24_40 or k141_269_167 | -
Glyceraldehyde-3-phosphate dehydrogenase (NAD(P)+) (phosphorylating) | 3-Phospho-D-glyceroyl phosphate + H+ + Nicotinamide adenine dinucleotide phosphate - reduced => Glyceraldehyde 3-phosphate + Nicotinamide adenine dinucleotide phosphate + Phosphate | cytosol | 1.2.1.13, 1.2.1.59 | k141_145_56 or k141_24_40 | -
GD3P2 | Glyceraldehyde 3-phosphate + H2O + Nicotinamide adenine dinucleotide phosphate => 3-Phospho-D-glycerate + 2 H+ + Nicotinamide adenine dinucleotide phosphate - reduced | cytosol | - | k141_189_54 | -
Phosphoglycerate kinase | 3-Phospho-D-glycerate + ATP <=> 3-Phospho-D-glyceroyl phosphate + ADP | cytosol | 2.7.2.3 | k141_145_57 | -
Phosphoglycerate mutase | D-Glycerate 2-phosphate <=> 3-Phospho-D-glycerate | cytosol | 5.4.2.1, 5.4.2.11, 5.4.2.12 | k141_121_42 or k141_240_203 or k141_27_51 | -
Glucose 6 phosphate isomerase | Beta D glucose 6 phosphate <=> D-Fructose 6-phosphate | cytosol | 5.3.1.9 | k141_101_21 | -
Phosphofructokinase | ATP + D-Fructose 6-phosphate => ADP + D-Fructose 1,6-bisphosphate + H+ | cytosol | 2.7.1.11 | k141_212_83 or k141_269_112 or (k141_212_83 and k141_269_112) | -
Fructose-bisphosphatase | D-Fructose 1,6-bisphosphate + H2O => D-Fructose 6-phosphate + Phosphate | cytosol | 3.1.3.11 | k141_145_48 or k141_146_33 or k141_179_41 or k141_179_54 or k141_212_92 or k141_3_85 | -
Glucose-6-phosphateisomerase,glycosome | Alpha-D-glucose 6 phosphate <=> D-Fructose 6-phosphate | cytosol | - | k141_101_21 | -
Alcohol dehydrogenase (ethanol, NADP) | Ethanol + Nicotinamide adenine dinucleotide phosphate <=> Acetaldehyde + H+ + Nicotinamide adenine dinucleotide phosphate - reduced | cytosol | 1.1.1.1, 1.1.1.184, 1.1.1.2, 1.1.1.21, 1.1.1.71 | k141_150_7 or k141_231_179 or k141_23_16 or k141_3_97 | -
Enolase | D-Glycerate 2-phosphate <=> H2O + Phosphoenolpyruvate | cytosol | 4.2.1.11 | k141_145_217 | -
Pyruvate kinase | ADP + H+ + Phosphoenolpyruvate => ATP + Pyruvate | cytosol | 2.7.1.40 | k141_191_1 or k141_269_246 or k141_269_65 | -
L-lactate dehydrogenase | L-Lactate + Nicotinamide adenine dinucleotide <=> H+ + Nicotinamide adenine dinucleotide - reduced + Pyruvate | cytosol | 1.1.1.27 | k141_150_213 or k141_87_60 | -
Pyruvate dehydrogenase | Coenzyme A + Nicotinamide adenine dinucleotide + Pyruvate => Acetyl-CoA + CO2 + Nicotinamide adenine dinucleotide - reduced | cytosol | 1.2.1.51, 1.2.4.1, 1.8.1.4, 2.3.1.12 | k141_240_85 or (k141_231_203 and k141_240_86) or (k141_240_85 and k141_240_86) or (k141_240_87 and k141_258_126) or (k141_231_203 and k141_240_87 and k141_258_126) or (k141_240_85 and k141_240_86 and k141_240_87) | -
Pyruvate-ferredoxin oxidoreductase | Coenzyme A + 2 Oxidized ferredoxin + Pyruvate => Acetyl-CoA + CO2 + 2 Reduced ferredoxin + H+ | cytosol | 1.2.7.1, 1.2.7.11 | k141_24_61 | -
Phosphoenolpyruvate synthase | ATP + H2O + Pyruvate => AMP + 2 H+ + Phosphoenolpyruvate + Phosphate | cytosol | 2.7.9.2 | k141_269_92 | -
Glucose-1-phosphatase | D-Glucose 1-phosphate + H2O => D-Glucose + Phosphate | cytosol | 3.1.3.10 | k141_146_33 or k141_189_182 or k141_212_14 | -
Glucose-1-phosphatase | D-Glucose 1-phosphate + H2O => D-Glucose + Phosphate | periplasm | 3.1.3.10 | k141_216_74 or k141_231_130 | -
Glycine-cleavage complex | Dihydrolipolprotein H2S2X + Nicotinamide adenine dinucleotide => H+ + Lipoylprotein S2X + Nicotinamide adenine dinucleotide - reduced | cytosol | 1.8.1.4 | k141_231_203 or k141_240_85 or (k141_212_132 and k141_240_85) or (k141_145_82 and k141_145_83 and k141_240_85) | -
Glucose-1-phosphate adenylyltransferase | ATP + D-Glucose 1-phosphate + H+ => ADPglucose + Diphosphate | cytosol | 2.7.7.27 | k141_29_121 or k141_56_1 | -
Glucokinase/hexokinase (glc-A) | ATP + Alpha D-glucose => ADP + Alpha-D-glucose 6 phosphate + H+ | cytosol | - | k141_89_24 | -
Phosphoenolpyruvate carboxykinase (GTP) | GTP + Oxaloacetate => CO2 + GDP + Phosphoenolpyruvate | cytosol | 4.1.1.32 | k141_29_154 | -
1,4-alpha-glucan branching enzyme (glycogen -> bglycogen) | Glycogen C6H10O5 => Branching glycogen | cytosol | 2.4.1.18 | k141_29_119 | -
Glycogen debranching enzyme (bglycogen -> glycogen) | Branching glycogen => Glycogen C6H10O5 | cytosol | 2.4.1.18 | k141_29_120 | -

Genes: k141_145_84, k141_150_7, k141_231_179, k141_23_16, k141_3_97, k141_145_217, k141_212_117, k141_272_24, k141_145_58, k141_150_124, k141_269_161, k141_95_156, k141_95_157, k141_145_48, k141_146_33, k141_179_41, k141_179_54, k141_212_92, k141_3_85, k141_189_182, k141_212_14, k141_216_74, k141_231_130, k141_101_21, k141_223_23, k141_272_21, k141_145_56, k141_24_40, k141_269_167, k141_231_203, k141_240_85, k141_212_132, k141_145_82, k141_145_83, k141_189_54, k141_29_119, k141_29_120, k141_29_121, k141_56_1, k141_89_24, k141_150_199, k141_189_101, k141_150_213, k141_87_60, k141_240_86, k141_240_87, k141_258_126, k141_29_154, k141_212_83, k141_269_112, k141_240_316, k141_145_57, k141_121_42, k141_240_203, k141_27_51, k141_24_61, k141_269_92, k141_191_1, k141_269_246, k141_269_65, k141_212_86

Subsystem: Glycolysis / Gluconeogenesis